One subsystem of AGORA2 Providencia alcalifaciens PAL 1, a genome-scale metabolic model of Providencia alcalifaciens PAL 1, version 2.01: 4 reactions and 3 genes.
Reactions are grouped by the subsystem they have in other AGORA2 strains.

reaction | equation | compartment | EC | gene rule | PMID
Dimethylallyltranstransferase | Dimethylallyl diphosphate + Isopentenyl diphosphate -> Geranyl diphosphate + Diphosphate | cytoplasm | 2.5.1.1 | HMPREF1566_RS08300 | -
Geranyltranstransferase | Geranyl diphosphate + Isopentenyl diphosphate -> Farnesyl diphosphate + Diphosphate | cytoplasm | 2.5.1.10 | HMPREF1566_RS08300 | -
Farnesyltranstransferase (Trans, Trans, Cis-Geranylgeranyl Diphosphate-Generating) | Farnesyl diphosphate + Isopentenyl diphosphate -> Diphosphate + trans,trans,cis-Geranylgeranyl diphosphate | cytoplasm | 2.5.1.- | HMPREF1566_RS17160 | -
Octaprenyl pyrophosphate synthase | Farnesyl diphosphate + 5 Isopentenyl diphosphate -> all-trans-Octaprenyl diphosphate + 5 Diphosphate | cytoplasm | 2.5.1.90 | HMPREF1566_RS13680 | -

Genes: HMPREF1566_RS08300, HMPREF1566_RS17160, HMPREF1566_RS13680

Subsystem: Cholesterol metabolism